De Novo Triacylglycerol Biosynthesis TG(18:0/20:2(11Z,14Z)/22:0) (SMP0065983, PW066993)

Organism: Mus musculus
Category: Metabolic

Steps:
1. NADH + Dihydroxyacetone phosphate + Hydrogen Ion => NAD + Glycerol 3-phosphate; catalysed by Glycerol-3-phosphate dehydrogenase [NAD(+)], cytoplasmic (Gpd1)
2. Stearoyl-CoA + Glycerol 3-phosphate => Coenzyme A + LPA(18:0/0:0); catalysed by Glycerol-3-phosphate acyltransferase 1, mitochondrial (Gpam)
3. Transport: LPA(18:0/0:0) [Mitochondrial Outer Membrane] => LPA(18:0/0:0) [Endoplasmic Reticulum Membrane]
4. LPA(18:0/0:0) + Eicosadienoyl-CoA => Coenzyme A + PA(18:0/20:2(11Z,14Z)); catalysed by 1-acyl-sn-glycerol-3-phosphate acyltransferase beta (Agpat2)
5. Water + PA(18:0/20:2(11Z,14Z)) => Phosphate + DG(18:0/20:2(11Z,14Z)/0:0); catalysed by Phosphatidate phosphatase LPIN1 (Lpin1)
6. Docosanoyl-CoA + DG(18:0/20:2(11Z,14Z)/0:0) => Coenzyme A + TG(18:0/20:2(11Z,14Z)/22:0); catalysed by Diacylglycerol O-acyltransferase 1 (Dgat1)

Linked pathways:
Glycolysis via Dihydroxyacetone phosphate

Proteins:
Diacylglycerol O-acyltransferase 1 (Dgat1, Q9Z2A7); Glycerol-3-phosphate acyltransferase 1, mitochondrial (Gpam, Q61586); Phosphatidate phosphatase LPIN1 (Lpin1, Q91ZP3); 1-acyl-sn-glycerol-3-phosphate acyltransferase beta (Agpat2, Q8K3K7); Glycerol-3-phosphate dehydrogenase [NAD(+)], cytoplasmic (Gpd1, P13707)

Metabolites:
Coenzyme A; DG(18:0/20:2(11Z,14Z)/0:0); Dihydroxyacetone phosphate; Docosanoyl-CoA; Eicosadienoyl-CoA; Glycerol 3-phosphate; Hydrogen Ion; LPA(18:0/0:0); NAD; NADH; PA(18:0/20:2(11Z,14Z)); Phosphate; Stearoyl-CoA; TG(18:0/20:2(11Z,14Z)/22:0); Water

Summary:
A triglyceride (TG, triacylglycerol, TAG, or triacylglyceride) is an ester derived from glycerol and three fatty acids. Triglycerides are the main constituents of body fat in humans and other animals, as well as vegetable fat. They are also present in the blood to enable the bidirectional transference of adipose fat and blood glucose from the liver, and are a major component of human skin oils (Wikipedia). De novo biosynthesis of triglycerides is also known as the phosphatidic acid pathway, and it is mainly associated with the liver and adipose tissue. All membrane-localized enzymes are coloured dark green in the image. First, dihydroxyacetone phosphate (or glycerone phosphate) from glycolysis is used by the cytosolic enzyme glycerol-3-phosphate dehydrogenase [NAD(+)] to synthesize sn-glycerol 3-phosphate. Second, the mitochondrial outer membrane enzyme glycerol-3-phosphate acyltransferase esterifies an acyl-group to the sn-1 position of sn-glycerol 3-phosphate to form 1-acyl-sn-glycerol 3-phosphate (lysophosphatidic acid or LPA). The next three steps are localized to the endoplasmic reticulum membrane. The enzyme 1-acyl-sn-glycerol-3-phosphate acyltransferase converts LPA into phosphatidic acid (1,2-diacyl-sn-glycerol 3-phosphate) by esterifying an acyl-group to the sn-2 position of the glycerol backbone. Next, magnesium-dependent phosphatidate phosphatase catalyzes the conversion of phosphatidic acid into diacylglycerol. Last, the enzyme diacylglycerol O-acyltransferase synthesizes triacylglycerol from diacylglycerol and a fatty acyl-CoA.